Pathway: Carbapenem biosynthesis - Streptococcus pyogenes MGAS2096 (serotype M12)
KEGG pathway spj00332
Organism: Streptococcus pyogenes MGAS2096 (serotype M12) (Prokaryotes > Bacteria > Bacilli > Streptococcus)
Projected from a reference pathway through KEGG orthologs, so not all of it need apply to this organism.
Class: Metabolism > Biosynthesis of other secondary metabolites

Carbapenems are broad-spectrum beta-lactam antibiotics, which are often considered as the antibiotics of last resort. A naturally occurring carbapenem, thienamycin, was first discovered in Streptomyces cattleya. This diagram shows how a simple carbapenem, carbapenem-3-carboxylate, is synthesized from malonyl-CoA and pyrroline-5-carboxylate. For structurally complex carbapenems, such as thienamycin, olivanic acid, epi-thienamycin and carbapenems of the OA-6129 group, uncertainty remains about the mechanism and timing for the inversion of the C-5 carbapenam bridgehead, the desaturation of the C-2/C-3 bond and the attachment of the C-2 and C-6 side chains.

Reactions:
* L-Glutamate => L-Glutamyl 5-phosphate. ATP + L-Glutamate <=> ADP + L-Glutamyl 5-phosphate (R00239, EC 2.7.2.11). Catalysed by glutamate 5-kinase: MGAS2096_Spy1394.
* L-Glutamyl 5-phosphate => L-Glutamate 5-semialdehyde. L-Glutamate 5-semialdehyde + Orthophosphate + NADP+ <=> L-Glutamyl 5-phosphate + NADPH + H+ (R03313, EC 1.2.1.41). Catalysed by glutamate-5-semialdehyde dehydrogenase: proA (MGAS2096_Spy1393).
